SRR9220047.asm1 (Gibbons-Lab/2021_microbiome_course_data): Valine, leucine, and isoleucine metabolism
Organism: an organism or community that the file does not name
20 reactions and 9 genes.
The model file names no subsystems; reactions are grouped by the subsystem or pathway that their identifiers have in BiGG, VMH, KEGG or MetaCyc, so a group may be only a fragment of its pathway.

- 2 Isobutyryl-CoA + O2 → 2 2-Methylprop-2-enoyl-CoA + 2 H2O in the cytosol. Acyl CoA dehydrogenase  isobutyryl CoA (EC 1.3.99.2), no gene assigned.
- 3-Hydroxy-2-methylpropanoate + NAD+ → H+ + (S)-Methylmalonate semialdehyde + NADH in the cytosol. 3-hydroxyisobutyrate dehydrogenase (EC 1.1.1.35), encoded by k141_68_49.
- 2 methylbutyraldehyde + NADH ⇌ H+ + Isobutanol + NAD+ in the cytosol. IBHH, encoded by k141_55_11.
- 2-Oxoglutarate + L-Isoleucine ⇌ (S)-3-Methyl-2-oxopentanoate + L-Glutamate in the cytosol. Isoleucine transaminase (EC 2.6.1.42), encoded by k141_180_4 or k141_35_8.
- 2-Oxoglutarate + L-Leucine ⇌ 4-Methyl-2-oxopentanoate + L-Glutamate in the cytosol. Leucine transaminase (EC 2.6.1.42, 2.6.1.6, 2.6.1.67), encoded by k141_180_4 or k141_35_8.
- 2-Oxoglutarate + L-Valine ⇌ 3-Methyl-2-oxobutanoate + L-Glutamate in the cytosol. Valine transaminase (EC 2.6.1.42, 2.6.1.6), encoded by k141_153_34 or k141_180_4 or k141_35_8.
- 3-Methyl-2-oxobutanoate + L-Alanine ⇌ Pyruvate + L-Valine in the cytosol. Valine-pyruvate aminotransferase (EC 2.6.1.66), encoded by k141_116_15.
- 2-Oxobutanoate + H+ + Pyruvate → (S)-2-Aceto-2-hydroxybutanoate + CO2 in the cytosol. 2-aceto-2-hydroxybutanoate synthase (EC 2.2.1.6), encoded by k141_12_3 or k141_63_5.
- (S)-2-Aceto-2-hydroxybutanoate + H+ + NADPH ⇌ (R)-2,3-Dihydroxy-3-methylpentanoate + NADP+ in the cytosol. Ketol-acid reductoisomerase (2-Acetolactate) (EC 1.1.1.86), no gene assigned.
- (R)-2,3-Dihydroxy-3-methylpentanoate → (S)-3-Methyl-2-oxopentanoate + H2O in the cytosol. Dihydroxy-acid dehydratase (2,3-dihydroxy-3-methylpentanoate) (EC 4.2.1.9), no gene assigned.
- H+ + 2 Pyruvate → (S)-2-Acetolactate + CO2 in the cytosol. Acetolactate synthase (EC 2.2.1.6), encoded by k141_12_3 or k141_63_5.
- 3-Methyl-2-oxobutanoate + Acetyl-CoA + H2O → 3-Carboxy-3-hydroxy-4-methylpentanoate + CoA + H+ in the cytosol. 2-isopropylmalate synthase (EC 2.3.3.13), no gene assigned.
- 2-Isopropylmaleate + H2O ⇌ 3-Carboxy-3-hydroxy-4-methylpentanoate in the cytosol. 2-isopropylmalate hydratase (EC 4.2.1.33), no gene assigned.
- 2-Methyl-3-oxopropanoate + CoA + NAD+ → CO2 + NADH + Propanoyl-CoA in the cytosol. Methylmalonate semialdehyde dehydrogenase (EC 1.2.1.27), no gene assigned.
- L-Threonine → 2-Oxobutanoate + Ammonium in the cytosol. L-threonine deaminase (EC 4.3.1.19), encoded by k141_116_57 or k141_12_3.
- 2-Oxobutanoate + Hydroxy ethyl Thiamin diphosphate → (S)-2-Aceto-2-hydroxybutanoate + Thiamine diphosphate in the cytosol. Isoleucine biosynthesi step i, encoded by k141_12_3.
- (R)-2,3-Dihydroxy-3-methylbutanoate → 3-Methyl-2-oxobutanoate + H2O in the cytosol. Dihydroxy-acid dehydratase (2,3-dihydroxy-3-methylbutanoate) (EC 4.2.1.9), no gene assigned.
- 3-Carboxy-2-hydroxy-4-methylpentanoate + NAD+ → 3-Carboxy-4-methyl-2-oxopentanoate + H+ + NADH in the cytosol. 3-isopropylmalate dehydrogenase (EC 1.1.1.85), no gene assigned.
- 3-Carboxy-4-methyl-2-oxopentanoate + H+ → 4-Methyl-2-oxopentanoate + CO2 in the cytosol. 2-Oxo-4-methyl-3-carboxypentanoate decarboxylation (EC 1.1.1.85), no gene assigned.
- 3-Carboxy-2-hydroxy-4-methylpentanoate ⇌ 2-Isopropylmaleate + H2O in the cytosol. 3-isopropylmalate dehydratase (EC 4.2.1.33), no gene assigned.